Reduced_model_CF_ZeLa_P2_Bio147 (LewisLabUCSD/iCHO3K): PURINE METABOLISM
Organism: an organism or community that the file does not name
35 reactions and 29 genes.

1. ATP/AMP transport, peroxisomal
   atp c10h12n5o13p3 [cytosol] + amp c10h12n5o7p [peroxisome] ⇌ amp c10h12n5o7p [cytosol] + atp c10h12n5o13p3 [peroxisome]
   Genes: Slc25a17

2. Adenosine 5-monophosphate phosphohydrolase (mitochondrial), EC 3.1.3.5
   h2o + amp c10h12n5o7p → phosphate + adenosine  (mitochondrion)
   Genes: Nt5c2 or Nt5c1a or Nt5c3a or Nt5c or Nt5e or Nt5c1b or Nt5m

3. Adenosine deaminase, EC 3.5.4.4
   H+ + h2o + adenosine → ammonium + inosine  (cytosol)
   Genes: Ada

4. purine-nucleoside phosphorylase (Inosine), EC 2.4.2.1, 2.4.2.15
   phosphate + inosine ⇌ alpha-d-ribose 1-phosphate + hypoxanthine  (cytosol)
   Genes: Pnp

5. purine-nucleoside phosphorylase (Deoxyinosine), EC 2.4.2.1, 2.4.2.4
   phosphate + deoxyinosine ⇌ 2-deoxy-d-ribose 1-phosphate + hypoxanthine  (cytosol)
   Genes: Pnp

6. purine-nucleoside phosphorylase (Deoxyadenosine), EC 2.4.2.1
   phosphate + deoxyadenosine ⇌ adenine + 2-deoxy-d-ribose 1-phosphate  (cytosol)
   Genes: Pnp

7. purine-nucleoside phosphorylase (Deoxyguanosine), EC 2.4.2.1, 2.4.2.4
   phosphate + deoxyguanosine ⇌ 2-deoxy-d-ribose 1-phosphate + guanine  (cytosol)
   Genes: Pnp

8. purine-nucleoside phosphorylase (Guanosine), EC 2.4.2.1, 2.4.2.15
   phosphate + guanosine ⇌ alpha-d-ribose 1-phosphate + guanine  (cytosol)
   Genes: Pnp

9. xanthine oxidase (hypoxanthine), EC 1.17.3.2
   h2o + o2 + hypoxanthine → hydrogen peroxide + xanthine  (cytosol)
   Genes: Xdh

10. xanthine dehydrogenase, EC 1.17.1.4
   h2o + NAD+ + xanthine → H+ + NADH + urate c5h4n4o3  (cytosol)
   Genes: Xdh

11. RE2888
   hydrogen peroxide + urate c5h4n4o3 ⇌ urea ch4n2o + alloxan  (cytosol)
   Genes: Tpo or Prdx6

12. xanthine  oxidase, EC 1.17.3.2
   h2o + o2 + xanthine → hydrogen peroxide + urate c5h4n4o3  (cytosol)
   Genes: Xdh

13. Adenosine deaminase, extracellular, EC 3.5.4.4
   H+ + h2o + adenosine → ammonium + inosine  (extracellular space)
   Genes: Ada

14. glutamine phosphoribosyldiphosphate amidotransferase, EC 2.4.2.14
   h2o + l-glutamine + 5-phospho-alpha-d-ribose 1-diphosphate → diphosphate + l-glutamate(1-) + 5-phospho-beta-d-ribosylamine  (cytosol)
   Genes: Ppat

15. phosphoribosylglycinamide synthase, EC 6.3.4.13
   atp c10h12n5o13p3 + glycine + 5-phospho-beta-d-ribosylamine → H+ + phosphate + adp c10h12n5o10p2 + n1-(5-phospho-d-ribosyl)glycinamide  (cytosol)
   Genes: Gart

16. phosphoribosylglycinamide formyltransferase, EC 2.1.2.2
   10-formyltetrahydrofolate + n1-(5-phospho-d-ribosyl)glycinamide → H+ + 5,6,7,8-tetrahydrofolate + n2-formyl-n1-(5-phospho-d-ribosyl)glycinamide  (cytosol)
   Genes: Gart

17. phosphoribosylformylglycinamidine synthase, EC 6.3.5.3
   atp c10h12n5o13p3 + h2o + l-glutamine + n2-formyl-n1-(5-phospho-d-ribosyl)glycinamide → H+ + l-glutamate(1-) + phosphate + adp c10h12n5o10p2 + 2-(formamido)-n1-(5-phospho-d-ribosyl)acetamidine  (cytosol)
   Genes: Pfas

18. 2-(Formamido)-N1-(5-phosphoribosyl)acetamidine cyclo-ligase (ADP-forming) Purine metabolism EC:6.3.3.1
   atp c10h12n5o13p3 + 2-(formamido)-n1-(5-phospho-d-ribosyl)acetamidine → 2 H+ + phosphate + adp c10h12n5o10p2 + 5-amino-1-(5-phospho-d-ribosyl)imidazole  (cytosol)
   Genes: Gart

19. phosphoribosylaminoimidazole carboxylase, EC 4.1.1.21
   co2 + 5-amino-1-(5-phospho-d-ribosyl)imidazole ⇌ H+ + 5-amino-1-(5-phospho-d-ribosyl)imidazole-4-carboxylate  (cytosol)
   Genes: Paics

20. phosphoribosylaminoimidazolesuccinocarboxamide synthase
   l-aspartate(1-) + atp c10h12n5o13p3 + 5-amino-1-(5-phospho-d-ribosyl)imidazole-4-carboxylate ⇌ H+ + phosphate + adp c10h12n5o10p2 + (s)-2-[5-amino-1-(5-phospho-d-ribosyl)imidazole-4-carboxamido]succinate  (cytosol)
   Genes: Paics

21. adenylosuccinate lyase
   (s)-2-[5-amino-1-(5-phospho-d-ribosyl)imidazole-4-carboxamido]succinate → fumarate + 5-amino-1-(5-phospho-d-ribosyl)imidazole-4-carboxamide  (cytosol)
   Genes: Adsl

22. phosphoribosylaminoimidazolecarboxamide formyltransferase, EC 2.1.2.3
   5-amino-1-(5-phospho-d-ribosyl)imidazole-4-carboxamide + 10-formyltetrahydrofolate ⇌ 5,6,7,8-tetrahydrofolate + 5-formamido-1-(5-phospho-d-ribosyl)imidazole-4-carboxamide  (cytosol)
   Genes: Atic

23. IMP cyclohydrolase, EC 2.1.2.3, 3.5.4.10
   5-formamido-1-(5-phospho-d-ribosyl)imidazole-4-carboxamide → h2o + imp c10h11n4o8p  (cytosol)
   Genes: Atic

24. 5'-nucleotidase (IMP), EC 3.1.3.5, 3.1.3.99
   h2o + imp c10h11n4o8p → phosphate + inosine  (cytosol)
   Genes: Nt5c2 or Nt5c1b or Nt5c1a or Nt5c3a or Nt5e

25. 5'-nucleotidase (dAMP), lysosome, EC 3.1.3.5, 3.1.3.89
   h2o + damp(2-) → phosphate + 2-deoxyadenosine  (lysosome)
   Genes: Acp2 or Acp3 or Acp6 or Acp5

26. 5'-nucleotidase (AMP), lysosome, EC 3.1.3.5
   h2o + amp c10h12n5o7p → phosphate + adenosine  (lysosome)
   Genes: Acp2 or Acp3 or Acp6 or Acp5

27. 5'-nucleotidase (dGMP), lysosomal, EC 3.1.3.5, 3.1.3.89
   h2o + DGMP → phosphate + deoxyguanosine  (lysosome)
   Genes: Acp2 or Acp3 or Acp6 or Acp5

28. 5'-nucleotidase (GMP), lysosome, EC 3.1.3.5
   h2o + gmp c10h12n5o8p → phosphate + guanosine  (lysosome)
   Genes: Acp2 or Acp3 or Acp6 or Acp5

29. Pyrophosphate phosphohydrolase EC:3.6.1.1
   h2o + diphosphate → H+ + 2 phosphate  (peroxisome)
   Genes: Ppa1 or Lhpp or LOC100756805

30. AMP:pyrophosphate phosphoribosyltransferase Purine metabolism EC:2.4.2.7, EC 2.4.2.8
   diphosphate + amp c10h12n5o7p ⇌ adenine + 5-phospho-alpha-d-ribose 1-diphosphate  (extracellular space)
   Genes: Hprt1 and Aprt

31. Guanosine 5-triphosphate pyrophosphohydrolase Purine metabolism EC:3.6.1.19
   h2o + gtp c10h12n5o14p3 → H+ + diphosphate + gmp c10h12n5o8p  (cytosol)
   Genes: Itpa

32. xanthine oxidase, EC 1.17.3.2
   h2o + o2 + hypoxanthine → hydrogen peroxide + xanthine  (peroxisome)
   Genes: Xdh

33. xanthine dehydrogenase, peroxisomal, EC 1.17.1.4
   h2o + NAD+ + xanthine → H+ + NADH + urate c5h4n4o3  (peroxisome)
   Genes: Xdh

34. xanthine oxidase,peroxisomal, EC 1.17.3.2
   h2o + o2 + xanthine → hydrogen peroxide + urate c5h4n4o3  (peroxisome)
   Genes: Xdh

35. Postulated Transport Reaction
   atp c10h12n5o13p3 [cytosol] + ADP [lysosome] → adp c10h12n5o10p2 [cytosol] + ATP [lysosome]